# Biosynthesis of secondary metabolites - Pseudomonas amygdali (part 1 of 3)
KEGG pathway pamg01110
Organism: Pseudomonas amygdali (Prokaryotes > Bacteria > other Gammaproteobacteria > Pseudomonas)
Derived from the reference map by orthology, which does not show that the pathway is active here.
Class: Pathway map

[Valine/isoleucine biosynthesis, pyruvate => valine / 2-oxobutanoate => isoleucine (module M00019, complete in this genome)]
(1) Pyruvate <=> (S)-2-Acetolactate. (S)-2-Acetolactate + CO2 <=> 2 Pyruvate (R00226, EC 2.2.1.6). Catalysed by acetolactate synthase I/II/III large subunit: BKM19_006755; acetolactate synthase I/III small subunit: BKM19_006760.
(2) (S)-2-Acetolactate <=> 3-Hydroxy-3-methyl-2-oxobutanoic acid (R05071, EC 1.1.1.86). Catalysed by ketol-acid reductoisomerase: BKM19_006765.
(3) 3-Hydroxy-3-methyl-2-oxobutanoic acid <=> (R)-2,3-Dihydroxy-3-methylbutanoate. (R)-2,3-Dihydroxy-3-methylbutanoate + NADP+ <=> 3-Hydroxy-3-methyl-2-oxobutanoic acid + NADPH + H+ (R04440, EC 1.1.1.86). Catalysed by ketol-acid reductoisomerase: BKM19_006765.
  Alternative to steps 2-3: (S)-2-Acetolactate => (R)-2,3-Dihydroxy-3-methylbutanoate. (R)-2,3-Dihydroxy-3-methylbutanoate + NADP+ <=> (S)-2-Acetolactate + NADPH + H+ (R04439, EC 1.1.1.86). Catalysed by ketol-acid reductoisomerase: BKM19_006765.
(4) (R)-2,3-Dihydroxy-3-methylbutanoate <=> 3-Methyl-2-oxobutanoic acid. (R)-2,3-Dihydroxy-3-methylbutanoate <=> 3-Methyl-2-oxobutanoic acid + H2O (R04441, EC 4.2.1.9). Catalysed by dihydroxy-acid dehydratase: BKM19_003935.
(5) 3-Methyl-2-oxobutanoic acid <=> L-Valine. L-Valine + 2-Oxoglutarate <=> 3-Methyl-2-oxobutanoic acid + L-Glutamate (R01214, EC 2.6.1.42). Catalysed by branched-chain amino acid aminotransferase: BKM19_008610.
(6) New starting compound: 2-Oxobutanoate <=> (S)-2-Aceto-2-hydroxybutanoate. Pyruvate + 2-Oxobutanoate <=> (S)-2-Aceto-2-hydroxybutanoate + CO2 (R08648, EC 2.2.1.6). Catalysed by acetolactate synthase I/II/III large subunit: BKM19_006755; acetolactate synthase I/III small subunit: BKM19_006760.
(7) (S)-2-Aceto-2-hydroxybutanoate <=> (R)-3-Hydroxy-3-methyl-2-oxopentanoate (R05069, EC 1.1.1.86). Catalysed by ketol-acid reductoisomerase: BKM19_006765.
(8) (R)-3-Hydroxy-3-methyl-2-oxopentanoate <=> (R)-2,3-Dihydroxy-3-methylpentanoate. (R)-2,3-Dihydroxy-3-methylpentanoate + NADP+ <=> (R)-3-Hydroxy-3-methyl-2-oxopentanoate + NADPH + H+ (R05068, EC 1.1.1.86). Catalysed by ketol-acid reductoisomerase: BKM19_006765.
(9) (R)-2,3-Dihydroxy-3-methylpentanoate <=> (S)-3-Methyl-2-oxopentanoic acid. (R)-2,3-Dihydroxy-3-methylpentanoate <=> (S)-3-Methyl-2-oxopentanoic acid + H2O (R05070, EC 4.2.1.9). Catalysed by dihydroxy-acid dehydratase: BKM19_003935.
(10) (S)-3-Methyl-2-oxopentanoic acid <=> L-Isoleucine. L-Isoleucine + 2-Oxoglutarate <=> (S)-3-Methyl-2-oxopentanoic acid + L-Glutamate (R02199, EC 2.6.1.42). Catalysed by branched-chain amino acid aminotransferase: BKM19_008610.

[Heme biosynthesis, plants and bacteria, glutamate => heme (module M00121, complete in this genome)]
(1) L-Glutamate <=> L-Glutamyl-tRNA(Glu). tRNA(Glu) + L-Glutamate + ATP <=> L-Glutamyl-tRNA(Glu) + Diphosphate + AMP (R05578, EC 6.1.1.17). Catalysed by glutamyl-tRNA synthetase: BKM19_012425.
(2) L-Glutamyl-tRNA(Glu) <=> (S)-4-Amino-5-oxopentanoate. L-Glutamyl-tRNA(Glu) + NADPH + H+ <=> (S)-4-Amino-5-oxopentanoate + tRNA(Glu) + NADP+ (R04109, EC 1.2.1.70). Catalysed by glutamyl-tRNA reductase: BKM19_007440.
(3) (S)-4-Amino-5-oxopentanoate <=> 5-Aminolevulinate. 5-Aminolevulinate <=> (S)-4-Amino-5-oxopentanoate (R02272, EC 5.4.3.8). Catalysed by glutamate-1-semialdehyde 2,1-aminomutase: BKM19_015945, BKM19_016115, hemL (BKM19_025485).
(4) 5-Aminolevulinate <=> Porphobilinogen. 2 5-Aminolevulinate <=> Porphobilinogen + 2 H2O (R00036, EC 4.2.1.24). Catalysed by porphobilinogen synthase: BKM19_002975.
(5) Porphobilinogen <=> Hydroxymethylbilane. 4 Porphobilinogen + H2O <=> Hydroxymethylbilane + 4 Ammonia (R00084, EC 2.5.1.61). Catalysed by hydroxymethylbilane synthase: BKM19_000865.
(6) Hydroxymethylbilane <=> Uroporphyrinogen III. Hydroxymethylbilane <=> Uroporphyrinogen III + H2O (R03165, EC 4.2.1.75). Catalysed by uroporphyrinogen-III synthase: BKM19_000860.
(7) Uroporphyrinogen III <=> Coproporphyrinogen III. Uroporphyrinogen III <=> Coproporphyrinogen III + 4 CO2 (R03197, EC 4.1.1.37). Catalysed by uroporphyrinogen decarboxylase: BKM19_003635.
(8) Coproporphyrinogen III <=> Protoporphyrinogen IX. Coproporphyrinogen III + Oxygen <=> Protoporphyrinogen IX + 2 CO2 + 2 H2O (R03220, EC 1.3.3.3). Catalysed by coproporphyrinogen III oxidase: BKM19_000660. Alternatively: Coproporphyrinogen III + 2 S-Adenosyl-L-methionine <=> Protoporphyrinogen IX + 2 CO2 + 2 L-Methionine + 2 5'-Deoxyadenosine (R06895, EC 1.3.98.3). Catalysed by oxygen-independent coproporphyrinogen III oxidase: hemN (BKM19_020065).
(9) Protoporphyrinogen IX => Protoporphyrin. Protoporphyrinogen IX + 3 Acceptor <=> Protoporphyrin + 3 Reduced acceptor (R12605, EC 1.3.99.-). Catalysed by protoporphyrinogen IX oxidase: hemJ (BKM19_026635).
(10) Protoporphyrin <=> Heme. Protoporphyrin + Fe2+ <=> Heme + 2 H+ (R00310, EC 4.98.1.1). Catalysed by protoporphyrin/coproporphyrin ferrochelatase: BKM19_007545.

[Riboflavin biosynthesis, plants and bacteria, GTP => riboflavin/FMN/FAD (module M00125, complete in this genome)]
(1) GTP <=> 2,5-Diamino-6-(5-phospho-D-ribosylamino)pyrimidin-4(3H)-one. GTP + 4 H2O <=> Formate + 2,5-Diamino-6-(5-phospho-D-ribosylamino)pyrimidin-4(3H)-one + 2 Orthophosphate (R00425, EC 3.5.4.25). Catalysed by GTP cyclohydrolase II: BKM19_006085, ribA (BKM19_026095); 3,4-dihydroxy 2-butanone 4-phosphate synthase / GTP cyclohydrolase II: BKM19_015000, ribB (BKM19_026115).
(2) 2,5-Diamino-6-(5-phospho-D-ribosylamino)pyrimidin-4(3H)-one <=> 5-Amino-6-(5'-phosphoribosylamino)uracil. 2,5-Diamino-6-(5-phospho-D-ribosylamino)pyrimidin-4(3H)-one + H2O <=> 5-Amino-6-(5'-phosphoribosylamino)uracil + Ammonia (R03459, EC 3.5.4.26). Catalysed by diaminohydroxyphosphoribosylaminopyrimidine deaminase / 5-amino-6-(5-phosphoribosylamino)uracil reductase: ribD (BKM19_026125).
(3) 5-Amino-6-(5'-phosphoribosylamino)uracil <=> 5-Amino-6-(5'-phospho-D-ribitylamino)uracil. 5-Amino-6-(5'-phospho-D-ribitylamino)uracil + NADP+ <=> 5-Amino-6-(5'-phosphoribosylamino)uracil + NADPH + H+ (R03458, EC 1.1.1.193). Catalysed by diaminohydroxyphosphoribosylaminopyrimidine deaminase / 5-amino-6-(5-phosphoribosylamino)uracil reductase: ribD.
(4) 5-Amino-6-(5'-phospho-D-ribitylamino)uracil <=> 5-Amino-6-(1-D-ribitylamino)uracil. 5-Amino-6-(5'-phospho-D-ribitylamino)uracil + H2O <=> 5-Amino-6-(1-D-ribitylamino)uracil + Orthophosphate (R07280, EC 3.1.3.104). Catalysed by FMN hydrolase / 5-amino-6-(5-phospho-D-ribitylamino)uracil phosphatase: BKM19_002340.
(5) New starting compound: D-Ribulose 5-phosphate <=> L-3,4-Dihydroxybutan-2-one 4-phosphate. D-Ribulose 5-phosphate <=> L-3,4-Dihydroxybutan-2-one 4-phosphate + Formate (R07281, EC 4.1.99.12). Catalysed by 3,4-dihydroxy 2-butanone 4-phosphate synthase / GTP cyclohydrolase II: BKM19_015000, ribB.
(6) 5-Amino-6-(1-D-ribitylamino)uracil + L-3,4-Dihydroxybutan-2-one 4-phosphate <=> 6,7-Dimethyl-8-(D-ribityl)lumazine. 5-Amino-6-(1-D-ribitylamino)uracil + L-3,4-Dihydroxybutan-2-one 4-phosphate <=> 6,7-Dimethyl-8-(D-ribityl)lumazine + 2 H2O + Orthophosphate (R04457, EC 2.5.1.78). Catalysed by 6,7-dimethyl-8-ribityllumazine synthase: BKM19_021035, BKM19_026110.
(7) 6,7-Dimethyl-8-(D-ribityl)lumazine <=> Riboflavin. 2 6,7-Dimethyl-8-(D-ribityl)lumazine <=> Riboflavin + 5-Amino-6-(1-D-ribitylamino)uracil (R00066, EC 2.5.1.9). Catalysed by riboflavin synthase: BKM19_026120.
(8) Riboflavin <=> FMN. ATP + Riboflavin <=> ADP + FMN (R00549, EC 2.7.1.26). Catalysed by riboflavin kinase / FMN adenylyltransferase: BKM19_005245.
(9) FMN <=> FAD. ATP + FMN <=> Diphosphate + FAD (R00161, EC 2.7.7.2). Catalysed by riboflavin kinase / FMN adenylyltransferase: BKM19_005245.

[Histidine biosynthesis, PRPP => histidine (module M00026, complete in this genome)]
(1) 5-Phospho-alpha-D-ribose 1-diphosphate <=> 1-(5-Phospho-D-ribosyl)-ATP. 1-(5-Phospho-D-ribosyl)-ATP + Diphosphate <=> ATP + 5-Phospho-alpha-D-ribose 1-diphosphate (R01071, EC 2.4.2.17). Catalysed by ATP phosphoribosyltransferase: BKM19_024335; ATP phosphoribosyltransferase regulatory subunit: BKM19_004510.
(2) 1-(5-Phospho-D-ribosyl)-ATP <=> Phosphoribosyl-AMP. 1-(5-Phospho-D-ribosyl)-ATP + H2O <=> Phosphoribosyl-AMP + Diphosphate (R04035, EC 3.6.1.31). Catalysed by phosphoribosyl-ATP pyrophosphohydrolase: BKM19_003445.
(3) Phosphoribosyl-AMP <=> 5-(5-Phospho-D-ribosylaminoformimino)-1-(5-phosphoribosyl)-imidazole-4-carboxamide. Phosphoribosyl-AMP + H2O <=> 5-(5-Phospho-D-ribosylaminoformimino)-1-(5-phosphoribosyl)-imidazole-4-carboxamide (R04037, EC 3.5.4.19). Catalysed by phosphoribosyl-AMP cyclohydrolase: BKM19_003450.
(4) 5-(5-Phospho-D-ribosylaminoformimino)-1-(5-phosphoribosyl)-imidazole-4-carboxamide <=> N-(5'-Phospho-D-1'-ribulosylformimino)-5-amino-1-(5''-phospho-D-ribosyl)-4-imidazolecarboxamide (R04640, EC 5.3.1.16). Catalysed by phosphoribosylformimino-5-aminoimidazole carboxamide ribotide isomerase: hisA (BKM19_028425).
(5) N-(5'-Phospho-D-1'-ribulosylformimino)-5-amino-1-(5''-phospho-D-ribosyl)-4-imidazolecarboxamide <=> D-erythro-1-(Imidazol-4-yl)glycerol 3-phosphate. N-(5'-Phospho-D-1'-ribulosylformimino)-5-amino-1-(5''-phospho-D-ribosyl)-4-imidazolecarboxamide + L-Glutamine <=> D-erythro-1-(Imidazol-4-yl)glycerol 3-phosphate + 1-(5'-Phosphoribosyl)-5-amino-4-imidazolecarboxamide + L-Glutamate (R04558, EC 4.3.2.10). Catalysed by imidazole glycerol-phosphate synthase subunit HisF: BKM19_028420; imidazole glycerol-phosphate synthase subunit HisH: BKM19_028435.
(6) D-erythro-1-(Imidazol-4-yl)glycerol 3-phosphate <=> 3-(Imidazol-4-yl)-2-oxopropyl phosphate. D-erythro-1-(Imidazol-4-yl)glycerol 3-phosphate <=> 3-(Imidazol-4-yl)-2-oxopropyl phosphate + H2O (R03457, EC 4.2.1.19). Catalysed by imidazoleglycerol-phosphate dehydratase: BKM19_028440.
(7) 3-(Imidazol-4-yl)-2-oxopropyl phosphate <=> L-Histidinol phosphate. L-Histidinol phosphate + 2-Oxoglutarate <=> 3-(Imidazol-4-yl)-2-oxopropyl phosphate + L-Glutamate (R03243, EC 2.6.1.9). Catalysed by histidinol-phosphate aminotransferase: BKM19_024325.
(8) L-Histidinol phosphate <=> L-Histidinol. Reaction R03013. No gene is listed for this step.
(9) L-Histidinol <=> L-Histidinal. L-Histidinol + NAD+ <=> L-Histidinal + NADH + H+ (R03012, EC 1.1.1.23). Catalysed by histidinol dehydrogenase: hisD (BKM19_024330).
(10) L-Histidinal <=> L-Histidine. L-Histidinal + H2O + NAD+ <=> L-Histidine + NADH + H+ (R01163, EC 1.1.1.23). Catalysed by histidinol dehydrogenase: hisD.

[Ubiquinone biosynthesis, prokaryotes, chorismate (+ polyprenyl-PP) => ubiquinol (module M00117, complete in this genome)]
(1) Chorismate <=> 4-Hydroxybenzoate. 4-Hydroxybenzoate + Pyruvate <=> Chorismate (R01302, EC 4.1.3.40). Catalysed by chorismate lyase: BKM19_029110.
(2) 4-Hydroxybenzoate + all-trans-Polyprenyl diphosphate <=> 4-Hydroxy-3-polyprenylbenzoate. all-trans-Polyprenyl diphosphate + 4-Hydroxybenzoate <=> 4-Hydroxy-3-polyprenylbenzoate + Diphosphate (R05000, EC 2.5.1.39). Catalysed by 4-hydroxybenzoate polyprenyltransferase: ubiA (BKM19_029115).
(3) 4-Hydroxy-3-polyprenylbenzoate <=> 2-Polyprenylphenol. 2-Polyprenylphenol + CO2 <=> 4-Hydroxy-3-polyprenylbenzoate (R04985, EC 4.1.1.98). Catalysed by 4-hydroxy-3-polyprenylbenzoate decarboxylase: BKM19_003030; flavin prenyltransferase: BKM19_004825.
(4) 2-Polyprenylphenol <=> 2-Polyprenyl-6-hydroxyphenol. 2-Polyprenylphenol + NADPH + H+ + Oxygen <=> 2-Polyprenyl-6-hydroxyphenol + NADP+ + H2O (R08768, EC 1.14.13.240). Catalysed by 2-polyprenylphenol 6-hydroxylase: BKM19_003120.
(5) 2-Polyprenyl-6-hydroxyphenol <=> 2-Polyprenyl-6-methoxyphenol. 2-Polyprenyl-6-hydroxyphenol + S-Adenosyl-L-methionine <=> 2-Polyprenyl-6-methoxyphenol + S-Adenosyl-L-homocysteine (R08769, EC 2.1.1.222). Catalysed by 2-polyprenyl-6-hydroxyphenyl methylase / 3-demethylubiquinone-9 3-methyltransferase: BKM19_021785.
(6) 2-Polyprenyl-6-methoxyphenol <=> 2-Methoxy-6-all-trans-polyprenyl-1,4-benzoquinol. 2-Polyprenyl-6-methoxyphenol + Oxygen <=> 2-Methoxy-6-all-trans-polyprenyl-1,4-benzoquinol + H2O (R12658, EC 1.14.13.-). Catalysed by 2-octaprenyl-6-methoxyphenol hydroxylase: BKM19_003115.
(7) 2-Methoxy-6-all-trans-polyprenyl-1,4-benzoquinol <=> 5-Methoxy-2-methyl-3-(all-trans-polyprenyl)benzene-1,4-diol. S-Adenosyl-L-methionine + 2-Methoxy-6-all-trans-polyprenyl-1,4-benzoquinol <=> S-Adenosyl-L-homocysteine + 5-Methoxy-2-methyl-3-(all-trans-polyprenyl)benzene-1,4-diol (R09737, EC 2.1.1.201). Catalysed by demethylmenaquinone methyltransferase / 2-methoxy-6-polyprenyl-1,4-benzoquinol methylase: BKM19_003465.
(8) 5-Methoxy-2-methyl-3-(all-trans-polyprenyl)benzene-1,4-diol <=> 3-Demethylubiquinol. 5-Methoxy-2-methyl-3-(all-trans-polyprenyl)benzene-1,4-diol + Reduced acceptor + Oxygen <=> 3-Demethylubiquinol + Acceptor + H2O (R12067, EC 1.14.99.60). Catalysed by 3-demethoxyubiquinol 3-hydroxylase: BKM19_026655.
(9) 3-Demethylubiquinol <=> Ubiquinol. S-Adenosyl-L-methionine + 3-Demethylubiquinol <=> S-Adenosyl-L-homocysteine + Ubiquinol (R12657, EC 2.1.1.64). Catalysed by 2-polyprenyl-6-hydroxyphenyl methylase / 3-demethylubiquinone-9 3-methyltransferase: BKM19_021785.

[Siroheme biosynthesis, glutamyl-tRNA => siroheme (module M00846, complete in this genome)]
(1) L-Glutamyl-tRNA(Glu) <=> (S)-4-Amino-5-oxopentanoate. Reaction R04109 (BKM19_007440), as in step 2 of module M00121.
(2) (S)-4-Amino-5-oxopentanoate <=> 5-Aminolevulinate. Reaction R02272 (BKM19_015945, BKM19_016115, hemL), as in step 3 of module M00121.
(3) 5-Aminolevulinate <=> Porphobilinogen. Reaction R00036 (BKM19_002975), as in step 4 of module M00121.
(4) Porphobilinogen <=> Hydroxymethylbilane. Reaction R00084 (BKM19_000865), as in step 5 of module M00121.
(5) Hydroxymethylbilane <=> Uroporphyrinogen III. Reaction R03165 (BKM19_000860), as in step 6 of module M00121.
(6) Uroporphyrinogen III <=> Precorrin 2. 2 S-Adenosyl-L-methionine + Uroporphyrinogen III <=> 2 S-Adenosyl-L-homocysteine + Precorrin 2 (R03194, EC 2.1.1.107). Catalysed by uroporphyrin-III C-methyltransferase / precorrin-2 dehydrogenase / sirohydrochlorin ferrochelatase: cobA (BKM19_018635); uroporphyrin-III C-methyltransferase: cobA (BKM19_013140); uroporphyrin-III C-methyltransferase: BKM19_000855.
(7) Precorrin 2 <=> Sirohydrochlorin. Precorrin 2 + NAD+ <=> Sirohydrochlorin + NADH + H+ (R03947, EC 1.3.1.76). Catalysed by uroporphyrin-III C-methyltransferase / precorrin-2 dehydrogenase / sirohydrochlorin ferrochelatase: cobA.
(8) Sirohydrochlorin <=> Siroheme. Siroheme + 2 H+ <=> Fe2+ + Sirohydrochlorin (R02864, EC 4.99.1.4). Catalysed by uroporphyrin-III C-methyltransferase / precorrin-2 dehydrogenase / sirohydrochlorin ferrochelatase: cobA.

[Shikimate pathway, phosphoenolpyruvate + erythrose-4P => chorismate (module M00022, complete in this genome)]
(1) Phosphoenolpyruvate + D-Erythrose 4-phosphate <=> 2-Dehydro-3-deoxy-D-arabino-heptonate 7-phosphate. Phosphoenolpyruvate + D-Erythrose 4-phosphate + H2O <=> 2-Dehydro-3-deoxy-D-arabino-heptonate 7-phosphate + Orthophosphate (R01826, EC 2.5.1.54). Catalysed by 3-deoxy-7-phosphoheptulonate synthase: BKM19_013010, BKM19_017315, BKM19_021630.
(2) 2-Dehydro-3-deoxy-D-arabino-heptonate 7-phosphate <=> 3-Dehydroquinate. 2-Dehydro-3-deoxy-D-arabino-heptonate 7-phosphate <=> 3-Dehydroquinate + Orthophosphate (R03083, EC 4.2.3.4). Catalysed by 3-dehydroquinate synthase: BKM19_003595.
(3) 3-Dehydroquinate <=> 3-Dehydroshikimate. 3-Dehydroquinate <=> 3-Dehydroshikimate + H2O (R03084, EC 4.2.1.10). Catalysed by 3-dehydroquinate dehydratase II: aroQ (BKM19_025775).
(4) 3-Dehydroshikimate <=> Shikimate. Shikimate + NADP+ <=> 3-Dehydroshikimate + NADPH + H+ (R02413, EC 1.1.1.25). Catalysed by shikimate dehydrogenase: BKM19_000665.
(5) Shikimate <=> Shikimate 3-phosphate. ATP + Shikimate <=> ADP + Shikimate 3-phosphate (R02412, EC 2.7.1.71). Catalysed by shikimate kinase: BKM19_003590.
(6) Shikimate 3-phosphate <=> 5-O-(1-Carboxyvinyl)-3-phosphoshikimate. Phosphoenolpyruvate + Shikimate 3-phosphate <=> Orthophosphate + 5-O-(1-Carboxyvinyl)-3-phosphoshikimate (R03460, EC 2.5.1.19). Catalysed by 3-phosphoshikimate 1-carboxyvinyltransferase: aroA (BKM19_007040); cyclohexadieny/prephenate dehydrogenase / 3-phosphoshikimate 1-carboxyvinyltransferase: BKM19_021755.
(7) 5-O-(1-Carboxyvinyl)-3-phosphoshikimate <=> Chorismate. 5-O-(1-Carboxyvinyl)-3-phosphoshikimate <=> Chorismate + Orthophosphate (R01714, EC 4.2.3.5). Catalysed by chorismate synthase: BKM19_011575.

[Tryptophan biosynthesis, chorismate => tryptophan (module M00023, complete in this genome)]
(1) Chorismate <=> Anthranilate. Chorismate + Ammonia <=> Anthranilate + Pyruvate + H2O (R00985, EC 4.1.3.27). Catalysed by anthranilate synthase component I: BKM19_000485, BKM19_026840; anthranilate synthase component II: BKM19_000480, BKM19_026690. Alternatively: Chorismate + L-Glutamine <=> Anthranilate + Pyruvate + L-Glutamate (R00986, EC 4.1.3.27). Catalysed by anthranilate synthase component I: BKM19_000485, BKM19_026840; anthranilate synthase component II: BKM19_000480, BKM19_026690.
(2) Anthranilate <=> N-(5-Phospho-D-ribosyl)anthranilate. N-(5-Phospho-D-ribosyl)anthranilate + Diphosphate <=> Anthranilate + 5-Phospho-alpha-D-ribose 1-diphosphate (R01073, EC 2.4.2.18). Catalysed by anthranilate phosphoribosyltransferase: trpD (BKM19_026685).
(3) N-(5-Phospho-D-ribosyl)anthranilate <=> 1-(2-Carboxyphenylamino)-1-deoxy-D-ribulose 5-phosphate (R03509, EC 5.3.1.24). Catalysed by phosphoribosylanthranilate isomerase: BKM19_010800.
(4) 1-(2-Carboxyphenylamino)-1-deoxy-D-ribulose 5-phosphate <=> Indoleglycerol phosphate. 1-(2-Carboxyphenylamino)-1-deoxy-D-ribulose 5-phosphate <=> Indoleglycerol phosphate + CO2 + H2O (R03508, EC 4.1.1.48). Catalysed by indole-3-glycerol phosphate synthase: BKM19_026680.
(5) Indoleglycerol phosphate <=> L-Tryptophan. L-Serine + Indoleglycerol phosphate <=> L-Tryptophan + D-Glyceraldehyde 3-phosphate + H2O (R02722, EC 4.2.1.20). Catalysed by tryptophan synthase alpha chain: BKM19_000715; tryptophan synthase beta chain: trpB (BKM19_000720).

[Threonine biosynthesis, aspartate => homoserine => threonine (module M00018, complete in this genome)]
(1) L-Aspartate <=> 4-Phospho-L-aspartate. ATP + L-Aspartate <=> ADP + 4-Phospho-L-aspartate (R00480, EC 2.7.2.4). Catalysed by aspartate kinase: BKM19_021020.
(2) 4-Phospho-L-aspartate <=> L-Aspartate 4-semialdehyde. L-Aspartate 4-semialdehyde + Orthophosphate + NADP+ <=> 4-Phospho-L-aspartate + NADPH + H+ (R02291, EC 1.2.1.11). Catalysed by aspartate-semialdehyde dehydrogenase: asd (BKM19_012545).
(3) L-Aspartate 4-semialdehyde <=> L-Homoserine. L-Homoserine + NAD+ <=> L-Aspartate 4-semialdehyde + NADH + H+ (R01773, EC 1.1.1.3). Catalysed by homoserine dehydrogenase: BKM19_009415. Alternatively: L-Homoserine + NADP+ <=> L-Aspartate 4-semialdehyde + NADPH + H+ (R01775, EC 1.1.1.3). Catalysed by homoserine dehydrogenase: BKM19_009415.
(4) L-Homoserine <=> O-Phospho-L-homoserine. ATP + L-Homoserine <=> ADP + O-Phospho-L-homoserine (R01771, EC 2.7.1.39). Catalysed by phosphoserine / homoserine phosphotransferase: thrH (BKM19_013040); homoserine kinase type II: BKM19_002885.
(5) O-Phospho-L-homoserine <=> L-Threonine. O-Phospho-L-homoserine + H2O <=> L-Threonine + Orthophosphate (R01466, EC 4.2.3.1). Catalysed by threonine synthase: BKM19_009420.

[Leucine biosynthesis, 2-oxoisovalerate => 2-oxoisocaproate (module M00432, complete in this genome)]
(1) 3-Methyl-2-oxobutanoic acid + Acetyl-CoA <=> alpha-Isopropylmalate. alpha-Isopropylmalate + CoA <=> Acetyl-CoA + 3-Methyl-2-oxobutanoic acid + H2O (R01213, EC 2.3.3.13). Catalysed by 2-isopropylmalate synthase: leuA (BKM19_009205).
(2) alpha-Isopropylmalate <=> (2R,3S)-3-Isopropylmalate. alpha-Isopropylmalate <=> 2-Isopropylmaleate + H2O (R03968, EC 4.2.1.33). Catalysed by 3-isopropylmalate/(R)-2-methylmalate dehydratase large subunit: leuC (BKM19_012530); 3-isopropylmalate/(R)-2-methylmalate dehydratase small subunit: leuD (BKM19_012535). Then: (2R,3S)-3-Isopropylmalate <=> 2-Isopropylmaleate + H2O (R04001, EC 4.2.1.33). Catalysed by 3-isopropylmalate/(R)-2-methylmalate dehydratase large subunit: leuC; 3-isopropylmalate/(R)-2-methylmalate dehydratase small subunit: leuD.
(3) (2R,3S)-3-Isopropylmalate => 4-Methyl-2-oxopentanoate. (2R,3S)-3-Isopropylmalate + NAD+ <=> (2S)-2-Isopropyl-3-oxosuccinate + NADH + H+ (R04426, EC 1.1.1.85). Catalysed by 3-isopropylmalate dehydrogenase: leuB (BKM19_012540). Then: 4-Methyl-2-oxopentanoate + CO2 <=> (2S)-2-Isopropyl-3-oxosuccinate (R01652). Non-enzymatic.

[dTDP-L-Rha biosynthesis, Glc-1P => dTDP-L-Rha (module M00793, complete in this genome)]
(1) D-Glucose 1-phosphate <=> dTDP-glucose. dTTP + D-Glucose 1-phosphate <=> Diphosphate + dTDP-glucose (R02328, EC 2.7.7.24). Catalysed by glucose-1-phosphate thymidylyltransferase: rfbA (BKM19_007365).
(2) dTDP-glucose <=> dTDP-4-oxo-6-deoxy-D-glucose. dTDP-glucose <=> dTDP-4-oxo-6-deoxy-D-glucose + H2O (R06513, EC 4.2.1.46). Catalysed by dTDP-glucose 4,6-dehydratase: rfbB (BKM19_028635).
(3) dTDP-4-oxo-6-deoxy-D-glucose <=> dTDP-4-dehydro-beta-L-rhamnose (R06514, EC 5.1.3.13). Catalysed by dTDP-4-dehydrorhamnose 3,5-epimerase: rfbC (BKM19_028640).
(4) dTDP-4-dehydro-beta-L-rhamnose <=> dTDP-L-rhamnose. dTDP-L-rhamnose + NADP+ <=> dTDP-4-dehydro-beta-L-rhamnose + NADPH + H+ (R02777, EC 1.1.1.133). Catalysed by dTDP-4-dehydrorhamnose reductase: BKM19_007370, BKM19_026195.

[Phenylalanine biosynthesis, chorismate => phenylpyruvate => phenylalanine (module M00024, complete in this genome)]
(1) Chorismate <=> Prephenate (R01715, EC 5.4.99.5). Catalysed by chorismate mutase: BKM19_027945; chorismate mutase / prephenate dehydratase: BKM19_021760.
(2) Prephenate <=> Phenylpyruvate. Prephenate <=> Phenylpyruvate + H2O + CO2 (R01373, EC 4.2.1.51, 4.2.1.91). Catalysed by cyclohexadienyl dehydratase: BKM19_008625; chorismate mutase / prephenate dehydratase: BKM19_021760.
(3) Phenylpyruvate <=> L-Phenylalanine. L-Phenylalanine + 2-Oxoglutarate <=> Phenylpyruvate + L-Glutamate (R00694, EC 2.6.1.1, 2.6.1.57, 2.6.1.9). Catalysed by aspartate aminotransferase: BKM19_016345; histidinol-phosphate aminotransferase: BKM19_024325; aromatic-amino-acid transaminase: BKM19_012410, BKM19_028445.

[Tyrosine biosynthesis, chorismate => arogenate => tyrosine (module M00040, complete in this genome)]
(1) Chorismate <=> Prephenate. Reaction R01715 (BKM19_027945, BKM19_021760), as in step 1 of module M00024.
(2) Prephenate <=> L-Arogenate. Oxaloacetate + L-Arogenate <=> L-Aspartate + Prephenate (R01731, EC 2.6.1.57). Catalysed by aromatic-amino-acid transaminase: BKM19_012410, BKM19_028445.
(3) L-Arogenate <=> L-Tyrosine. L-Arogenate + NAD+ <=> L-Tyrosine + CO2 + NADH + H+ (R00732, EC 1.3.1.43). Catalysed by cyclohexadieny/prephenate dehydrogenase / 3-phosphoshikimate 1-carboxyvinyltransferase: BKM19_021755.

[Cysteine biosynthesis, serine => cysteine (module M00021, complete in this genome)]
(1) L-Serine <=> O-Acetyl-L-serine. L-Serine + Acetyl-CoA <=> O-Acetyl-L-serine + CoA (R00586, EC 2.3.1.30). Catalysed by serine O-acetyltransferase: BKM19_003320, cysE (BKM19_009090), BKM19_011075.
(2) O-Acetyl-L-serine + Hydrogen sulfide <=> L-Cysteine. O-Acetyl-L-serine + Hydrogen sulfide <=> L-Cysteine + Acetate (R00897, EC 2.5.1.47). Catalysed by cysteine synthase: cysK (BKM19_010355).

[C5 isoprenoid biosynthesis, non-mevalonate pathway (module M00096, partly present)]
(1) D-Glyceraldehyde 3-phosphate + Pyruvate <=> 1-Deoxy-D-xylulose 5-phosphate. Pyruvate + D-Glyceraldehyde 3-phosphate <=> 1-Deoxy-D-xylulose 5-phosphate + CO2 (R05636, EC 2.2.1.7). Catalysed by 1-deoxy-D-xylulose-5-phosphate synthase: BKM19_004670.
(2) 1-Deoxy-D-xylulose 5-phosphate <=> 2-C-Methyl-D-erythritol 4-phosphate. 2-C-Methyl-D-erythritol 4-phosphate + NADP+ <=> 1-Deoxy-D-xylulose 5-phosphate + NADPH + H+ (R05688, EC 1.1.1.267). Catalysed by 1-deoxy-D-xylulose-5-phosphate reductoisomerase: BKM19_009710.
(3) 2-C-Methyl-D-erythritol 4-phosphate <=> 4-(Cytidine 5'-diphospho)-2-C-methyl-D-erythritol. 2-C-Methyl-D-erythritol 4-phosphate + CTP <=> 4-(Cytidine 5'-diphospho)-2-C-methyl-D-erythritol + Diphosphate (R05633, EC 2.7.7.60). Catalysed by 2-C-methyl-D-erythritol 4-phosphate cytidylyltransferase: BKM19_009790.
(4) 4-(Cytidine 5'-diphospho)-2-C-methyl-D-erythritol <=> 2-Phospho-4-(cytidine 5'-diphospho)-2-C-methyl-D-erythritol. 4-(Cytidine 5'-diphospho)-2-C-methyl-D-erythritol + ATP <=> 2-Phospho-4-(cytidine 5'-diphospho)-2-C-methyl-D-erythritol + ADP (R05634, EC 2.7.1.148). Catalysed by 4-diphosphocytidyl-2-C-methyl-D-erythritol kinase: BKM19_007425.
(5) 2-Phospho-4-(cytidine 5'-diphospho)-2-C-methyl-D-erythritol <=> 2-C-Methyl-D-erythritol 2,4-cyclodiphosphate. 2-Phospho-4-(cytidine 5'-diphospho)-2-C-methyl-D-erythritol <=> 2-C-Methyl-D-erythritol 2,4-cyclodiphosphate + CMP (R05637, EC 4.6.1.12). Catalysed by 2-C-methyl-D-erythritol 2,4-cyclodiphosphate synthase: BKM19_009810.
(6) 2-C-Methyl-D-erythritol 2,4-cyclodiphosphate <=> 1-Hydroxy-2-methyl-2-butenyl 4-diphosphate. 2-C-Methyl-D-erythritol 2,4-cyclodiphosphate + 2 Reduced ferredoxin <=> 1-Hydroxy-2-methyl-2-butenyl 4-diphosphate + H2O + 2 Oxidized ferredoxin (R08689, EC 1.17.7.1). Catalysed by (E)-4-hydroxy-3-methylbut-2-enyl-diphosphate synthase: BKM19_009160. Alternatively: 1-Hydroxy-2-methyl-2-butenyl 4-diphosphate + H2O + Oxidized flavodoxin <=> 2-C-Methyl-D-erythritol 2,4-cyclodiphosphate + Reduced flavodoxin (R10859, EC 1.17.7.3). Catalysed by (E)-4-hydroxy-3-methylbut-2-enyl-diphosphate synthase: BKM19_009160.
(7) 1-Hydroxy-2-methyl-2-butenyl 4-diphosphate <=> Isopentenyl diphosphate. 1-Hydroxy-2-methyl-2-butenyl 4-diphosphate + 2 Reduced ferredoxin + 2 H+ <=> Isopentenyl diphosphate + 2 Oxidized ferredoxin + H2O (R05884, EC 1.17.7.4). Catalysed by 4-hydroxy-3-methylbut-2-en-1-yl diphosphate reductase: BKM19_005265.
(8) Isopentenyl diphosphate <=> Dimethylallyl diphosphate. Reaction R01123. No gene is listed for this step.

[Lysine biosynthesis, DAP aminotransferase pathway, aspartate => lysine (module M00527, partly present)]
(1) L-Aspartate <=> 4-Phospho-L-aspartate. Reaction R00480 (BKM19_021020), as in step 1 of module M00018.
(2) 4-Phospho-L-aspartate <=> L-Aspartate 4-semialdehyde. Reaction R02291 (asd), as in step 2 of module M00018.
(3) L-Aspartate 4-semialdehyde <=> (2S,4S)-4-Hydroxy-2,3,4,5-tetrahydrodipicolinate. L-Aspartate 4-semialdehyde + Pyruvate <=> (2S,4S)-4-Hydroxy-2,3,4,5-tetrahydrodipicolinate + H2O (R10147, EC 4.3.3.7). Catalysed by 4-hydroxy-tetrahydrodipicolinate synthase: BKM19_010205, BKM19_010570, dapA (BKM19_020510).
(4) (2S,4S)-4-Hydroxy-2,3,4,5-tetrahydrodipicolinate <=> 2,3,4,5-Tetrahydrodipicolinate. 2,3,4,5-Tetrahydrodipicolinate + NAD+ + H2O <=> (2S,4S)-4-Hydroxy-2,3,4,5-tetrahydrodipicolinate + NADH + H+ (R04198, EC 1.17.1.8). Catalysed by 4-hydroxy-tetrahydrodipicolinate reductase: BKM19_024690. Alternatively: 2,3,4,5-Tetrahydrodipicolinate + NADP+ + H2O <=> (2S,4S)-4-Hydroxy-2,3,4,5-tetrahydrodipicolinate + NADPH + H+ (R04199, EC 1.17.1.8). Catalysed by 4-hydroxy-tetrahydrodipicolinate reductase: BKM19_024690.
(5) 2,3,4,5-Tetrahydrodipicolinate <=> LL-2,6-Diaminoheptanedioate. Reaction R07613. No gene is listed for this step.
(6) LL-2,6-Diaminoheptanedioate <=> meso-2,6-Diaminoheptanedioate (R02735, EC 5.1.1.7). Catalysed by diaminopimelate epimerase: BKM19_002325.
(7) meso-2,6-Diaminoheptanedioate <=> L-Lysine. meso-2,6-Diaminoheptanedioate <=> L-Lysine + CO2 (R00451, EC 4.1.1.20). Catalysed by diaminopimelate decarboxylase: lysA (BKM19_002320), BKM19_016025.

[Glyoxylate cycle (module M00012, partly present)]
(1) Acetyl-CoA + Oxaloacetate <=> Citrate. Citrate + CoA <=> Acetyl-CoA + H2O + Oxaloacetate (R00351, EC 2.3.3.1, 2.3.3.5). Catalysed by citrate synthase: gltA (BKM19_012635); 2-methylcitrate synthase: BKM19_013075.
(2) Citrate <=> cis-Aconitate. Citrate <=> cis-Aconitate + H2O (R01325, EC 4.2.1.3). Catalysed by aconitate hydratase 2 / 2-methylisocitrate dehydratase: acnB (BKM19_021255).
